AGORA2 Bacillus cereus BAG3O 2: Squalene and cholesterol synthesis
Organism: Bacillus cereus BAG3O 2
4 reactions and 8 genes.

1. Diphosphomevalonate Decarboxylase, Cytosol
   (R)-5-Diphosphomevalonate + ATP → ADP + CO2 + Isopentenyl diphosphate + phosphate  (cytosol)
   Genes: WP_000252605.1

2. Isopentenyl-Diphosphate D-Isomerase, EC 5.3.3.2
   Isopentenyl diphosphate ⇌ Dimethylallyl diphosphate  (cytosol)
   Genes: IE1_RS20365

3. (2E,6E)-farnesyl-diphosphate diphosphate-lyase(alpha-farnesene-forming)
   Farnesyl diphosphate ⇌ alpha-Farnesene + Diphosphate  (cytosol)
   Genes: IE1_RS13255 or WP_001269380.1 or WP_001269428.1 or IE1_RS20280

4. Mevalonate Kinase (ATP) Cytosol
   ATP + (R)-mevalonate → (R)-5-phosphonatomevalonate(3-) + ADP + H+  (cytosol)
   Genes: IE1_RS24000 or WP_001246644.1

Genes: WP_000252605.1, IE1_RS13255, WP_001269380.1, WP_001269428.1, IE1_RS20280, IE1_RS20365, IE1_RS24000, WP_001246644.1